KBase model GCF_000240185.1: superpathway of chorismate metabolism
Organism: Klebsiella pneumoniae subsp. pneumoniae HS11286
3 reactions and 2 genes.
The model file names no subsystems; reactions are grouped by the subsystem or pathway that their identifiers have in BiGG, VMH, KEGG or MetaCyc, so a group may be only a fragment of its pathway.

reaction | equation | compartment | EC | gene rule | PMID
rxn00299_c0: GTP 7,8-8,9-dihydrolase | H2O + GTP -> Formate + H+ + 7,8-Dihydroneopterin 3'-triphosphate | cytosol | 3.5.4.16 | KPHS_36540 | -
rxn01093_c0: ATP:2,3-dihydroxybenzoate adenylyltransferase | ATP + 2,3-Dihydroxybenzoate <-> PPi + (2,3-Dihydroxybenzoyl)adenylate | cytosol | 2.7.7.58 | KPHS_14470 | -
rxn08333_c0: 1,4-dihydroxy-2-naphthoate octaprenyltransferase | 1-4-Dihydroxy-2-naphthoate + Farnesylfarnesylgeraniol -> CO2 + PPi + 2-Demethylmenaquinol 8 | cytosol | 2.5.1.74 | - | -